One subsystem of P. fluorescens SBW25 genome-scale model (Fxe/biomodels), a genome-scale metabolic model of an organism or community that the file does not name: 6 reactions.

1. ThiC; thiamine biosynthesis protein
   5-aminoimidazole ribonucleotide + H2O + NAD+ → 2 formate + H+ + hydroxymethylpyrimidine phosphate + NADH  (cytoplasm)

2. phosphohydroxymethylpyrimidine kinase, EC 2.7.4.7
   ATP + hydroxymethylpyrimidine phosphate → 4-amino-5-hydroxymethyl-2-methylpyrimidine-pyrophosphate + ADP  (cytoplasm)

3. ThiE; thiamine biosynthesis-related protein, EC 2.5.1.3
   4-amino-5-hydroxymethyl-2-methylpyrimidine-pyrophosphate + 4-methyl-5-(beta-hydroxyethyl)thiazole phosphate → diphosphate + thiamine-phosphate  (cytoplasm)

4. thiamine-monophosphate kinase, EC 2.7.4.16
   ATP + thiamine-phosphate ⇌ ADP + thiamine diphosphate  (cytoplasm)

5. Thiazole synthase
   1-deoxy-D-xylulose 5-phosphate + a ThiS persulfide + a ThiS-ThiF acyl-disulfide + L-tyrosine ⇌ 4-hydroxybenzyl alcohol + 4-methyl-5-(beta-hydroxyethyl)thiazole phosphate + a ThiF protein + a ThiS sulfur-carrier protein  (cytoplasm)

6. hydroxymethylpyrimidine kinase, EC 2.7.1.49
   ATP + hydroxymethylpyrimidine → ADP + hydroxymethylpyrimidine phosphate  (cytoplasm)

Subsystem: Thiamine Metabolism